Glycerophospholipid metabolism in Clostridium celatum DSM 1785
Subsystem of EMBL GEMs Clostridium celatum DSM 1785, a genome-scale metabolic model of Clostridium celatum DSM 1785. It holds 79 reactions and 12 genes.
The model file names no subsystems; reactions are grouped by the subsystem or pathway that their identifiers have in BiGG, VMH, KEGG or MetaCyc, so a group may be only a fragment of its pathway.

- 2-Acyl-sn-glycero-3-phosphoethanolamine (n-C14:1) + ATP + Tetradecenoate (n-C14:1) → AMP + Phosphatidylethanolamine (ditetradec-7-enoyl, n-C14:1) + Diphosphate in the cytosol. 2-acyl-glycerophospho-ethanolamine acyltransferase (n-C14:1), no gene assigned.
- 1,2-Diacyl-sn-glycerol (didodecanoyl, n-C12:0) + ATP → ADP + H+ + 1,2-didodecanoyl-sn-glycerol 3-phosphate in the cytosol. Diacylglycerol kinase (n-C12:0), encoded by WP_005215648.1.
- CTP + H+ + 1,2-didodecanoyl-sn-glycerol 3-phosphate → CDP-1,2-didodecanoylglycerol + Diphosphate in the cytosol. CDP-diacylglycerol synthetase (n-C12:0) (EC 2.7.7.41), encoded by WP_005216389.1.
- CDP-1,2-didodecanoylglycerol + Glycerol 3-phosphate → CMP + H+ + Phosphatidylglycerophosphate (didodecanoyl, n-C12:0) in the cytosol. Phosphatidylglycerol synthase (n-C12:0) (EC 2.7.8.5), encoded by WP_040419276.1.
- CDP-1,2-didodecanoylglycerol + L-Serine → CMP + H+ + Phosphatidylserine (didodecanoyl, n-C12:0) in the cytosol. Phosphatidylserine syntase (n-C12:0) (EC 2.7.8.8), encoded by WP_005211741.1.
- H+ + Phosphatidylserine (didodecanoyl, n-C12:0) → CO2 + Phosphatidylethanolamine (didodecanoyl, n-C12:0) in the cytosol. Phosphatidylserine decarboxylase (n-C12:0) (EC 4.1.1.65), encoded by WP_005211867.1.
- 1,2-Diacyl-sn-glycerol (ditetradecanoyl, n-C14:0) + ATP → ADP + H+ + 1,2-ditetradecanoyl-sn-glycerol 3-phosphate in the cytosol. Diacylglycerol kinase (n-C14:0), encoded by WP_005215648.1.
- CTP + H+ + 1,2-ditetradecanoyl-sn-glycerol 3-phosphate → CDP-1,2-ditetradecanoylglycerol + Diphosphate in the cytosol. CDP-diacylglycerol synthetase (n-C14:0) (EC 2.7.7.41), encoded by WP_005216389.1.
- CDP-1,2-ditetradecanoylglycerol + L-Serine → CMP + H+ + Phosphatidylserine (ditetradecanoyl, n-C14:0) in the cytosol. Phosphatidylserine syntase (n-C14:0), encoded by WP_005211741.1.
- H+ + Phosphatidylserine (ditetradecanoyl, n-C14:0) → CO2 + Phosphatidylethanolamine (ditetradecanoyl, n-C14:0) in the cytosol. Phosphatidylserine decarboxylase (n-C14:0), encoded by WP_005211867.1.
- 1,2-Diacyl-sn-glycerol (dihexadecanoyl, n-C16:0) + ATP → ADP + H+ + 1,2-dihexadecanoyl-sn-glycerol 3-phosphate in the cytosol. Diacylglycerol kinase (n-C16:0) (EC 2.7.1.107), encoded by WP_005215648.1.
- CTP + H+ + 1,2-dihexadecanoyl-sn-glycerol 3-phosphate → CDP-1,2-dihexadecanoylglycerol + Diphosphate in the cytosol. CDP-diacylglycerol synthetase (n-C16:0) (EC 2.7.7.41), encoded by WP_005216389.1.
- CDP-1,2-dihexadecanoylglycerol + Glycerol 3-phosphate → CMP + H+ + Phosphatidylglycerophosphate (dihexadecanoyl, n-C16:0) in the cytosol. Phosphatidylglycerol synthase (n-C16:0) (EC 2.7.8.5), encoded by WP_040419276.1.
- H2O + Phosphatidylglycerophosphate (dihexadecanoyl, n-C16:0) → Phosphatidylglycerol (dihexadecanoyl, n-C16:0) + Phosphate in the cytosol. Phosphatidylglycerol phosphate phosphatase (n-C16:0) (EC 3.1.3.27), no gene assigned.
- CDP-1,2-dihexadecanoylglycerol + L-Serine → CMP + H+ + Phosphatidylserine (dihexadecanoyl, n-C16:0) in the cytosol. Phosphatidylserine syntase (n-C16:0) (EC 2.7.8.8), encoded by WP_005211741.1.
- H+ + Phosphatidylserine (dihexadecanoyl, n-C16:0) → CO2 + Phosphatidylethanolamine (dihexadecanoyl, n-C16:0) in the cytosol. Phosphatidylserine decarboxylase (n-C16:0) (EC 4.1.1.65), encoded by WP_005211867.1.
- 1,2-Diacyl-sn-glycerol (dihexadec-9-enoyl, n-C16:1) + ATP → ADP + H+ + 1,2-dihexadec-9-enoyl-sn-glycerol 3-phosphate in the cytosol. Diacylglycerol kinase (n-C16:1), encoded by WP_005215648.1.
- CTP + H+ + 1,2-dihexadec-9-enoyl-sn-glycerol 3-phosphate → CDP-1,2-dihexadec-9-enoylglycerol + Diphosphate in the cytosol. CDP-diacylglycerol synthetase (n-C16:1) (EC 2.7.7.41), encoded by WP_005216389.1.
- CDP-1,2-dihexadec-9-enoylglycerol + L-Serine → CMP + H+ + Phosphatidylserine (dihexadec-9-enoyl, n-C16:1) in the cytosol. Phosphatidylserine syntase (n-C16:1) (EC 2.7.8.8), encoded by WP_005211741.1.
- H+ + Phosphatidylserine (dihexadec-9-enoyl, n-C16:1) → CO2 + Phosphatidylethanolamine (dihexadec-9enoyl, n-C16:1) in the cytosol. Phosphatidylserine decarboxylase (n-C16:1) (EC 4.1.1.65), encoded by WP_005211867.1.
- 1,2-Diacyl-sn-glycerol (dioctadecanoyl, n-C18:0) + ATP → ADP + H+ + 1,2-dioctadecanoyl-sn-glycerol 3-phosphate in the cytosol. Diacylglycerol kinase (n-C18:0), encoded by WP_005215648.1.
- CTP + H+ + 1,2-dioctadecanoyl-sn-glycerol 3-phosphate → CDP-1,2-dioctadecanoylglycerol + Diphosphate in the cytosol. CDP-diacylglycerol synthetase (n-C18:0) (EC 2.7.7.41), encoded by WP_005216389.1.
- CDP-1,2-dioctadecanoylglycerol + Glycerol 3-phosphate → CMP + H+ + Phosphatidylglycerophosphate (dioctadecanoyl, n-C18:0) in the cytosol. Phosphatidylglycerol synthase (n-C18:0) (EC 2.7.8.5), encoded by WP_040419276.1.
- H2O + Phosphatidylglycerophosphate (dioctadecanoyl, n-C18:0) → Phosphatidylglycerol (dioctadecanoyl, n-C18:0) + Phosphate in the cytosol. Phosphatidylglycerol phosphate phosphatase (n-C18:0) (EC 3.1.3.27), no gene assigned.
- CDP-1,2-dioctadecanoylglycerol + L-Serine → CMP + H+ + Phosphatidylserine (dioctadecanoyl, n-C18:0) in the cytosol. Phosphatidylserine syntase (n-C18:0) (EC 2.7.8.8), encoded by WP_005211741.1.
- H+ + Phosphatidylserine (dioctadecanoyl, n-C18:0) → CO2 + Phosphatidylethanolamine (dioctadecanoyl, n-C18:0) in the cytosol. Phosphatidylserine decarboxylase (n-C18:0) (EC 4.1.1.65), encoded by WP_005211867.1.
- 1,2-Diacyl-sn-glycerol (dioctadec-11-enoyl, n-C18:1) + ATP → ADP + H+ + 1,2-dioctadec-11-enoyl-sn-glycerol 3-phosphate in the cytosol. Diacylglycerol kinase (n-C18:1), encoded by WP_005215648.1.
- CTP + H+ + 1,2-dioctadec-11-enoyl-sn-glycerol 3-phosphate → CDP-1,2-dioctadec-11-enoylglycerol + Diphosphate in the cytosol. CDP-diacylglycerol synthetase (n-C18:1) (EC 2.7.7.41), encoded by WP_005216389.1.
- CDP-1,2-dioctadec-11-enoylglycerol + L-Serine → CMP + H+ + Phosphatidylserine (dioctadec-11-enoyl, n-C18:1) in the cytosol. Phosphatidylserine syntase (n-C18:1) (EC 2.7.8.8), encoded by WP_005211741.1.
- H+ + Phosphatidylserine (dioctadec-11-enoyl, n-C18:1) → CO2 + Phosphatidylethanolamine (dioctadec-11-enoyl, n-C18:1) in the cytosol. Phosphatidylserine decarboxylase (n-C18:1) (EC 4.1.1.65), encoded by WP_005211867.1.
- Glycerophosphoglycerol + H2O → Glycerol + Glycerol 3-phosphate + H+ in the cytosol. Glycerophosphodiester phosphodiesterase (Glycerophosphoglycerol) (EC 3.1.4.46), encoded by WP_005209754.1 or WP_005214435.1.
- Dodecanoyl-ACP (n-C12:0ACP) + Glycerol 3-phosphate → 1-dodecanoyl-sn-glycerol 3-phosphate + Acyl carrier protein in the cytosol. Glycerol-3-phosphate acyltransferase (C12:0) (EC 2.3.1.15), encoded by WP_040419456.1.
- 1-dodecanoyl-sn-glycerol 3-phosphate + Dodecanoyl-ACP (n-C12:0ACP) → Acyl carrier protein + 1,2-didodecanoyl-sn-glycerol 3-phosphate in the cytosol. 1-tetradecanoyl-sn-glycerol 3-phosphate O-acyltransferase (n-C12:0) (EC 2.3.1.51), encoded by WP_005211726.1 or WP_005214194.1.
- Glycerol 3-phosphate + Myristoyl-ACP (n-C14:0ACP) → 1-tetradecanoyl-sn-glycerol 3-phosphate + Acyl carrier protein in the cytosol. Glycerol-3-phosphate acyltransferase (C14:0) (EC 2.3.1.15), encoded by WP_040419456.1.
- 1-tetradecanoyl-sn-glycerol 3-phosphate + Myristoyl-ACP (n-C14:0ACP) → Acyl carrier protein + 1,2-ditetradecanoyl-sn-glycerol 3-phosphate in the cytosol. 1-tetradecanoyl-sn-glycerol 3-phosphate O-acyltransferase (n-C14:0) (EC 2.3.1.51), encoded by WP_005211726.1 or WP_005214194.1.
- Glycerol 3-phosphate + Palmitoyl-ACP (n-C16:0ACP) → 1-hexadecanoyl-sn-glycerol 3-phosphate + Acyl carrier protein in the cytosol. Glycerol-3-phosphate acyltransferase (C16:0) (EC 2.3.1.15), encoded by WP_040419456.1.
- 1-hexadecanoyl-sn-glycerol 3-phosphate + Palmitoyl-ACP (n-C16:0ACP) → Acyl carrier protein + 1,2-dihexadecanoyl-sn-glycerol 3-phosphate in the cytosol. 1-hexadecanoyl-sn-glycerol 3-phosphate O-acyltransferase (n-C16:0) (EC 2.3.1.51), encoded by WP_005211726.1 or WP_005214194.1.
- Glycerol 3-phosphate + Cis-hexadec-9-enoyl-[acyl-carrier protein] (n-C16:1) → 1-hexadec-9-enoyl-sn-glycerol 3-phosphate + Acyl carrier protein in the cytosol. Glycerol-3-phosphate acyltransferase (C16:1) (EC 2.3.1.15), encoded by WP_040419456.1.
- 1-hexadec-9-enoyl-sn-glycerol 3-phosphate + Cis-hexadec-9-enoyl-[acyl-carrier protein] (n-C16:1) → Acyl carrier protein + 1,2-dihexadec-9-enoyl-sn-glycerol 3-phosphate in the cytosol. 1-hexadec-7-enoyl-sn-glycerol 3-phosphate O-acyltransferase (n-C16:1) (EC 2.3.1.51), encoded by WP_005211726.1 or WP_005214194.1.
- Glycerol 3-phosphate + Octadecanoyl-ACP (n-C18:0ACP) → 1-octadecanoyl-sn-glycerol 3-phosphate + Acyl carrier protein in the cytosol. Glycerol-3-phosphate acyltransferase (C18:0) (EC 2.3.1.15), encoded by WP_040419456.1.
- 1-octadecanoyl-sn-glycerol 3-phosphate + Octadecanoyl-ACP (n-C18:0ACP) → Acyl carrier protein + 1,2-dioctadecanoyl-sn-glycerol 3-phosphate in the cytosol. 1-octadecanoyl-sn-glycerol 3-phosphate O-acyltransferase (n-C18:0) (EC 2.3.1.51), encoded by WP_005211726.1 or WP_005214194.1.
- Glycerol 3-phosphate + Cis-octadec-11-enoyl-[acyl-carrier protein] (n-C18:1) → 1-octadec-11-enoyl-sn-glycerol 3-phosphate + Acyl carrier protein in the cytosol. Glycerol-3-phosphate acyltransferase (C18:1) (EC 2.3.1.15), encoded by WP_040419456.1.
- 1-octadec-11-enoyl-sn-glycerol 3-phosphate + Cis-octadec-11-enoyl-[acyl-carrier protein] (n-C18:1) → Acyl carrier protein + 1,2-dioctadec-11-enoyl-sn-glycerol 3-phosphate in the cytosol. 1-octadec-7-enoyl-sn-glycerol 3-phosphate O-acyltransferase (n-C18:1) (EC 2.3.1.51), encoded by WP_005211726.1 or WP_005214194.1.
- Glycerol 3-phosphate + NAD+ ⇌ Dihydroxyacetone phosphate + H+ + NADH in the cytosol. Glycerol-3-phosphate dehydrogenase (NAD) (EC 1.1.1.94), encoded by WP_005215463.1.
- 2-Acyl-sn-glycero-3-phosphoethanolamine (n-C12:0) + H2O → Dodecanoate (n-C12:0) + Sn-Glycero-3-phosphoethanolamine + H+ in the cytosol. Lysophospholipase L2 (2-acylglycerophosphoethanolamine, n-C12:0), no gene assigned.
- 2-Acyl-sn-glycero-3-phosphoglycerol (n-C12:0) + ATP + Dodecanoate (n-C12:0) → AMP + Phosphatidylglycerol (didodecanoyl, n-C12:0) + Diphosphate in the cytosol. 2-acyl-glycerophospho-glycerol acyltransferase (n-C12:0), no gene assigned.
- Sn-Glycero-3-phosphoethanolamine + H2O → Ethanolamine + Glycerol 3-phosphate + H+ in the cytosol. Glycerophosphodiester phosphodiesterase (Glycerophosphoethanolamine) (EC 3.1.4.46), encoded by WP_005209754.1 or WP_005214435.1.
- 2-Acyl-sn-glycero-3-phosphoethanolamine (n-C14:0) + H2O → Sn-Glycero-3-phosphoethanolamine + H+ + Tetradecanoate (n-C14:0) in the cytosol. Lysophospholipase L2 (2-acylglycerophosphoethanolamine, n-C14:0), no gene assigned.
- 2-Acyl-sn-glycero-3-phosphoethanolamine (n-C16:0) + H2O → Sn-Glycero-3-phosphoethanolamine + H+ + Hexadecanoate (n-C16:0) in the cytosol. Lysophospholipase L2 (2-acylglycerophosphoethanolamine, n-C16:0) (EC 3.1.1.5), encoded by WP_005213947.1.
- 2-Acyl-sn-glycero-3-phosphoethanolamine (n-C16:1) + H2O → Sn-Glycero-3-phosphoethanolamine + H+ + Hexadecenoate (n-C16:1) in the cytosol. Lysophospholipase L2 (2-acylglycerophosphoethanolamine, n-C16:1), no gene assigned.
- 2-Acyl-sn-glycero-3-phosphoethanolamine (n-C18:0) + H2O → Sn-Glycero-3-phosphoethanolamine + H+ + Octadecanoate (n-C18:0) in the cytosol. Lysophospholipase L2 (2-acylglycerophosphoethanolamine, n-C18:0) (EC 3.1.1.5), encoded by WP_005213947.1.
- 2-Acyl-sn-glycero-3-phosphoethanolamine (n-C18:1) + H2O → Sn-Glycero-3-phosphoethanolamine + H+ + Octadecenoate (n-C18:1) in the cytosol. Lysophospholipase L2 (2-acylglycerophosphoethanolamine, n-C18:1), no gene assigned.
- H2O + 1,2-ditetradecanoyl-sn-glycerol 3-phosphate → 1,2-Diacyl-sn-glycerol (ditetradecanoyl, n-C14:0) + Phosphate in the periplasm. Phosphatidate phosphatase (periplasmic, n-C14:0), no gene assigned.
- H2O + 1,2-dihexadec-9-enoyl-sn-glycerol 3-phosphate → 1,2-Diacyl-sn-glycerol (dihexadec-9-enoyl, n-C16:1) + Phosphate in the periplasm. Phosphatidate phosphatase (periplasmic, n-C16:1), no gene assigned.
- H2O + 1,2-dioctadec-11-enoyl-sn-glycerol 3-phosphate → 1,2-Diacyl-sn-glycerol (dioctadec-11-enoyl, n-C18:1) + Phosphate in the periplasm. Phosphatidate phosphatase (periplasmic, n-C18:1), no gene assigned.
- H2O + Phosphatidylglycerophosphate (didodecanoyl, n-C12:0) → Phosphatidylglycerol (didodecanoyl, n-C12:0) + Phosphate in the periplasm. Phosphatidylglycerol phosphate phosphatase (periplasm, n-C14:0) (EC 3.1.3.27), no gene assigned.
- 2 Phosphatidylglycerol (didodecanoyl, n-C12:0) ⇌ Cardiolipin (tetradodecanoyl, n-C12:0) + Glycerol in the periplasm. Cardiolipin synthase (periplasmic, n-C12:0), no gene assigned.
- Cardiolipin (tetradodecanoyl, n-C12:0) + H2O → H+ + 1,2-didodecanoyl-sn-glycerol 3-phosphate + Phosphatidylglycerol (didodecanoyl, n-C12:0) in the periplasm. Cardiolipin hydrolase (periplasm, n-C12:0), no gene assigned.
- H2O + 1,2-didodecanoyl-sn-glycerol 3-phosphate → 1,2-Diacyl-sn-glycerol (didodecanoyl, n-C12:0) + Phosphate in the periplasm. Phosphatidate phosphatase (periplasmic, n-C12:0), no gene assigned.
- H2O + Phosphatidylglycerol (didodecanoyl, n-C12:0) → 2-Acyl-sn-glycero-3-phosphoglycerol (n-C12:0) + Dodecanoate (n-C12:0) + H+ in the periplasm. Phospholipase A1 (phosphatidylglycerol, n-C12:0) (periplasm), no gene assigned.
- 2 Phosphatidylglycerol (dihexadecanoyl, n-C16:0) ⇌ Cardiolipin (tetrahexadecanoyl, n-C16:0) + Glycerol in the periplasm. Cardiolipin synthase (periplasmic, n-C16:0), no gene assigned.
- Cardiolipin (tetrahexadecanoyl, n-C16:0) + H2O → H+ + 1,2-dihexadecanoyl-sn-glycerol 3-phosphate + Phosphatidylglycerol (dihexadecanoyl, n-C16:0) in the periplasm. Cardiolipin hydrolase (periplasm, n-C16:0), no gene assigned.
- H2O + 1,2-dihexadecanoyl-sn-glycerol 3-phosphate → 1,2-Diacyl-sn-glycerol (dihexadecanoyl, n-C16:0) + Phosphate in the periplasm. Phosphatidate phosphatase (periplasmic, n-C16:0) (EC 3.1.3.4), no gene assigned.
- H2O + Phosphatidylglycerol (dihexadecanoyl, n-C16:0) → 1-Acyl-sn-glycero-3-phosphoglycerol (n-C16:0) + H+ + Hexadecanoate (n-C16:0) in the periplasm. Phospholipase A2 (phosphatidylglycerol, n-C16:0) (periplasm), no gene assigned.
- 1-Acyl-sn-glycero-3-phosphoglycerol (n-C16:0) + H2O → Glycerophosphoglycerol + H+ + Hexadecanoate (n-C16:0) in the periplasm. Lysophospholipase L1 (2-acylglycerophosphoglycerol, n-C16:0) (periplasm), no gene assigned.
- 2 Phosphatidylglycerol (dioctadecanoyl, n-C18:0) ⇌ Cardiolipin (tetraoctadecanoyl, n-C18:0) + Glycerol in the periplasm. Cardiolipin synthase (periplasmic, n-C18:0), no gene assigned.
- Cardiolipin (tetraoctadecanoyl, n-C18:0) + H2O → H+ + 1,2-dioctadecanoyl-sn-glycerol 3-phosphate + Phosphatidylglycerol (dioctadecanoyl, n-C18:0) in the periplasm. Cardiolipin hydrolase (periplasm, n-C18:0), no gene assigned.
- H2O + 1,2-dioctadecanoyl-sn-glycerol 3-phosphate → 1,2-Diacyl-sn-glycerol (dioctadecanoyl, n-C18:0) + Phosphate in the periplasm. Phosphatidate phosphatase (periplasmic, n-C18:0), no gene assigned.
- H2O + Phosphatidylglycerol (dioctadecanoyl, n-C18:0) → 1-Acyl-sn-glycero-3-phosphoglycerol (n-C18:0) + H+ + Octadecanoate (n-C18:0) in the periplasm. Phospholipase A2 (phosphatidylglycerol, n-C18:0) (periplasm), no gene assigned.
- 1-Acyl-sn-glycero-3-phosphoglycerol (n-C18:0) + H2O → Glycerophosphoglycerol + H+ + Octadecanoate (n-C18:0) in the periplasm. Lysophospholipase L1 (2-acylglycerophosphoglycerol, n-C18:0) (periplasm), no gene assigned.
- H2O + Phosphatidylglycerophosphate (dihexadecanoyl, n-C16:0) → Phosphatidylglycerol (dihexadecanoyl, n-C16:0) + Phosphate in the periplasm. Phosphatidylglycerol phosphate phosphatase (periplasm, n-C16:0) (EC 3.1.3.27), no gene assigned.
- H2O + Phosphatidylglycerophosphate (dioctadecanoyl, n-C18:0) → Phosphatidylglycerol (dioctadecanoyl, n-C18:0) + Phosphate in the periplasm. Phosphatidylglycerol phosphate phosphatase (periplasm, n-C18:0) (EC 3.1.3.27), no gene assigned.
- H2O + Phosphatidylethanolamine (didodecanoyl, n-C12:0) → 2-Acyl-sn-glycero-3-phosphoethanolamine (n-C12:0) + Dodecanoate (n-C12:0) + H+ in the periplasm. Phospholipase A1 (phosphatidylethanolamine, n-C12:0) (periplasm), no gene assigned.
- H2O + Phosphatidylethanolamine (ditetradecanoyl, n-C14:0) → 2-Acyl-sn-glycero-3-phosphoethanolamine (n-C14:0) + H+ + Tetradecanoate (n-C14:0) in the periplasm. Phospholipase A1 (phosphatidylethanolamine, n-C14:0) (periplasm), no gene assigned.
- H2O + Phosphatidylethanolamine (ditetradec-7-enoyl, n-C14:1) → 2-Acyl-sn-glycero-3-phosphoethanolamine (n-C14:1) + H+ + Tetradecenoate (n-C14:1) in the periplasm. Phospholipase A1 (phosphatidylethanolamine, n-C14:1) (periplasm), no gene assigned.
- H2O + Phosphatidylethanolamine (dihexadecanoyl, n-C16:0) → 2-Acyl-sn-glycero-3-phosphoethanolamine (n-C16:0) + H+ + Hexadecanoate (n-C16:0) in the periplasm. Phospholipase A1 (phosphatidylethanolamine, n-C16:0) (periplasm) (EC 3.1.1.32), no gene assigned.
- H2O + Phosphatidylethanolamine (dihexadec-9enoyl, n-C16:1) → 2-Acyl-sn-glycero-3-phosphoethanolamine (n-C16:1) + H+ + Hexadecenoate (n-C16:1) in the periplasm. Phospholipase A1 (phosphatidylethanolamine, n-C16:1) (periplasm), no gene assigned.
- H2O + Phosphatidylethanolamine (dioctadecanoyl, n-C18:0) → 2-Acyl-sn-glycero-3-phosphoethanolamine (n-C18:0) + H+ + Octadecanoate (n-C18:0) in the periplasm. Phospholipase A1 (phosphatidylethanolamine, n-C18:0) (periplasm) (EC 3.1.1.32), no gene assigned.
- H2O + Phosphatidylethanolamine (dioctadec-11-enoyl, n-C18:1) → 2-Acyl-sn-glycero-3-phosphoethanolamine (n-C18:1) + H+ + Octadecenoate (n-C18:1) in the periplasm. Phospholipase A1 (phosphatidylethanolamine, n-C18:1) (periplasm), no gene assigned.

Genes: WP_005211726.1, WP_005214194.1, WP_005215648.1, WP_005216389.1, WP_040419456.1, WP_005215463.1, WP_005209754.1, WP_005214435.1, WP_005213947.1, WP_040419276.1, WP_005211867.1, WP_005211741.1